One subsystem of Path2Models BMID000000141974, a genome-scale metabolic model of Tolumonas auensis (strain DSM 9187 / TA4): 21 reactions and 60 genes.
The model assigns no subsystems; reactions are grouped by the KEGG pathway of their KEGG reaction, so a group may be only a fragment of its pathway. Arrows are two-way because the pipeline did not curate directions.

1. D-fructose-1,6-bisphosphate D-glyceraldehyde-3-phosphate-lyase (glycerone-phosphate-forming), EC 4.1.2.13
   D-fructofuranose 1,6-bisphosphate(4-) ⇌ D-glyceraldehyde 3-phosphate + glycerone phosphate  (intracellular)
   Genes: Tola_0049 or Tola_1258 or MetaCyc_GHEF_1304_MONOMER

2. D-glyceraldehyde-3-phosphate:NAD+ oxidoreductase (phosphorylating), EC 1.2.1.12, 1.2.1.13, 1.2.1.59
   H(+) + NADH(2-) + 3-phosphonato-D-glyceroyl phosphate(4-) ⇌ D-glyceraldehyde 3-phosphate + NAD(+) + phosphate  (intracellular)
   Genes: Tola_2698 or MetaCyc_GHEF_2786_MONOMER

3. D-glyceraldehyde-3-phosphate aldose-ketose-isomerase, EC 5.3.1.1
   glycerone phosphate ⇌ D-glyceraldehyde 3-phosphate  (intracellular)
   Genes: Tola_1458 or Tola_3162 or MetaCyc_GHEF_1509_MONOMER or MetaCyc_GHEF_3283_MONOMER

4. Sedoheptulose-7-phosphate:D-glyceraldehyde-3-phosphate glycolaldehyde transferase, EC 2.2.1.1
   sedoheptulose 7-phosphate(2-) + D-glyceraldehyde 3-phosphate ⇌ D-xylulose 5-phosphate(2-) + D-ribose 5-phosphate  (intracellular)
   Genes: Tola_1256 or Tola_1832 or Tola_1833 or Tola_2164 or Tola_3071 or MetaCyc_GHEF_1302_MONOMER or MetaCyc_GHEF_1888_MONOMER or MetaCyc_GHEF_1889_MONOMER or MetaCyc_GHEF_1895_MONOMER or MetaCyc_GHEF_2230_MONOMER or MetaCyc_GHEF_3192_MONOMER or MetaCyc_GHEF_3209_MONOMER or MetaCyc_GHEF_3277_MONOMER

5. D-ribose-5-phosphate aldose-ketose-isomerase, EC 5.3.1.20, 5.3.1.6
   D-ribulose 5-phosphate(2-) ⇌ D-ribose 5-phosphate  (intracellular)
   Genes: Tola_0290 or Tola_1979 or Tola_2033 or Tola_3158 or MetaCyc_GHEF_3279_MONOMER or MetaCyc_GHEF_2043_MONOMER or MetaCyc_GHEF_2097_MONOMER

6. D-Ribulose-5-phosphate 3-epimerase, EC 5.1.3.1
   D-xylulose 5-phosphate(2-) ⇌ D-ribulose 5-phosphate(2-)  (intracellular)
   Genes: Tola_1978 or Tola_2613 or MetaCyc_GHEF_2035_MONOMER or MetaCyc_GHEF_2042_MONOMER or MetaCyc_GHEF_2694_MONOMER

7. D-Fructose 6-phosphate:D-glyceraldehyde-3-phosphate glycolaldehyde transferase, EC 2.2.1.1
   D-xylulose 5-phosphate(2-) + D-erythrose 4-phosphate(2-) ⇌ D-glyceraldehyde 3-phosphate + beta-D-fructofuranose 6-phosphate(2-)  (intracellular)
   Genes: Tola_1256 or Tola_1832 or Tola_1833 or Tola_2164 or Tola_3071 or MetaCyc_GHEF_1302_MONOMER or MetaCyc_GHEF_1888_MONOMER or MetaCyc_GHEF_1889_MONOMER or MetaCyc_GHEF_1895_MONOMER or MetaCyc_GHEF_2230_MONOMER or MetaCyc_GHEF_3192_MONOMER or MetaCyc_GHEF_3209_MONOMER or MetaCyc_GHEF_3277_MONOMER

8. D-glyceraldehyde-3-phosphate:NADP+ oxidoreductase (phosphorylating), EC 1.2.1.13, 1.2.1.59
   H(+) + 3-phosphonato-D-glyceroyl phosphate(4-) + NADPH ⇌ NADP(+) + D-glyceraldehyde 3-phosphate + phosphate  (intracellular)
   Genes: Tola_2698

9. D-Xylulose 5-phosphate D-glyceraldehyde-3-phosphate-lyase (adding phosphate; acetyl-phosphate-forming), EC 4.1.2.22, 4.1.2.9
   H2O + acetyl phosphate(2-) + D-glyceraldehyde 3-phosphate ⇌ D-xylulose 5-phosphate(2-) + phosphate  (intracellular)
   Genes: MetaCyc_GHEF_2558_MONOMER

10. (S)-Malate:NADP+ oxidoreductase(oxaloacetate-decarboxylating), EC 1.1.1.38, 1.1.1.39, 1.1.1.40, 4.1.1.3
   CO(2) + pyruvate + NADPH ⇌ NADP(+) + (S)-malate  (intracellular)
   Genes: Tola_0482 or MetaCyc_GHEF_1806_MONOMER or MetaCyc_GHEF_2630_MONOMER or MetaCyc_GHEF_505_MONOMER

11. (S)-malate:NAD+ oxidoreductase, EC 1.1.1.299, 1.1.1.37, 1.1.1.38
   H(+) + NADH(2-) + oxaloacetate ⇌ NAD(+) + (S)-malate  (intracellular)
   Genes: Tola_2549

12. (S)-malate:NAD+ oxidoreductase (decarboxylating), EC 1.1.1.38, 1.1.1.39, 1.1.1.40, 4.1.1.3
   NAD(+) + (S)-malate ⇌ NADH(2-) + CO(2) + pyruvate  (intracellular)
   Genes: Tola_0213 or Tola_0482 or MetaCyc_GHEF_1806_MONOMER or MetaCyc_GHEF_2630_MONOMER or MetaCyc_GHEF_230_MONOMER

13. ATP:oxaloacetate carboxy-lyase (transphosphorylating;phosphoenolpyruvate-forming), EC 4.1.1.49
   CO(2) + ADP + phosphoenolpyruvate ⇌ ATP + oxaloacetate  (intracellular)
   Genes: Tola_0416 or Tola_0419 or Tola_0092 or MetaCyc_GHEF_438_MONOMER or MetaCyc_GHEF_441_MONOMER

14. phosphate:oxaloacetate carboxy-lyase (adding phosphate;phosphoenolpyruvate-forming), EC 4.1.1.31
   H(+) + oxaloacetate + phosphate ⇌ CO(2) + H2O + phosphoenolpyruvate  (intracellular)
   Genes: Tola_0092 or Tola_0416 or Tola_0419

15. (S)-malate:NADP+ oxidoreductase, EC 1.1.1.299, 1.1.1.82
   H(+) + oxaloacetate + NADPH ⇌ NADP(+) + (S)-malate  (intracellular)
   Genes: Tola_2549 or MetaCyc_GHEF_1806_MONOMER or MetaCyc_GHEF_2630_MONOMER

16. L-Aspartate:2-oxoglutarate aminotransferase, EC 2.6.1.1
   oxaloacetate + L-glutamate ⇌ 2-oxoglutarate + L-aspartate(1-)  (intracellular)
   Genes: Tola_2689 or MetaCyc_GHEF_1518_MONOMER

17. L-Alanine:2-oxoglutarate aminotransferase, EC 2.6.1.2
   pyruvate + L-glutamate ⇌ 2-oxoglutarate + L-alanine zwitterion  (intracellular)
   Genes: Tola_2689 or Tola_2315

18. D-Fructose-1,6-bisphosphate 1-phosphohydrolase, EC 3.1.3.11
   H2O + D-fructofuranose 1,6-bisphosphate(4-) ⇌ beta-D-fructofuranose 6-phosphate(2-) + phosphate  (intracellular)
   Genes: Tola_0484 or Tola_1890 or Tola_2231 or Tola_0407 or Tola_1457 or MetaCyc_GHEF_2298_MONOMER or MetaCyc_GHEF_507_MONOMER or MetaCyc_GHEF_1949_MONOMER

19. D-fructose-6-phosphate D-erythrose-4-phosphate-lyase (adding phosphate; acetyl-phosphate-forming), EC 4.1.2.22, 4.1.2.9
   H2O + D-erythrose 4-phosphate(2-) + acetyl phosphate(2-) ⇌ beta-D-fructofuranose 6-phosphate(2-) + phosphate  (intracellular)
   Genes: MetaCyc_GHEF_2558_MONOMER

20. Sedoheptulose 1,7-bisphosphate D-glyceraldehyde-3-phosphate-lyase, EC 4.1.2.-, 4.1.2.13
   D-erythrose 4-phosphate(2-) + glycerone phosphate ⇌ sedoheptulose 1,7-bisphosphate(4-)  (intracellular)
   Genes: Tola_0049 or Tola_1258

21. ATP:3-phospho-D-glycerate 1-phosphotransferase, EC 2.7.2.3
   3-phosphonato-D-glyceroyl phosphate(4-) + ADP ⇌ 3-phospho-D-glycerate + ATP  (intracellular)
   Genes: Tola_1257 or MetaCyc_GHEF_1303_MONOMER

Subsystem: Carbon fixation in photosynthetic organisms